KBase model GCF_000214155.1: Streptomycin biosynthesis
Organism: Mycobacterium sinensis
6 reactions and 5 genes.
The model file names no subsystems; reactions are grouped by the subsystem or pathway that their identifiers have in BiGG, VMH, KEGG or MetaCyc, so a group may be only a fragment of its pathway.

reaction | equation | compartment | EC | gene rule | PMID
rxn01675_c0: dTTP:alpha-D-glucose-1-phosphate thymidylyltransferase | Glucose-1-phosphate + TTP <-> PPi + dTDPglucose | cytosol | 2.7.7.24 | JDM601_RS01640 | -
rxn01997_c0: dTDPglucose 4,6-hydro-lyase | dTDPglucose -> H2O + dTDP-4-oxo-6-deoxy-D-glucose | cytosol | 4.2.1.46 | JDM601_RS16475 | -
rxn02000_c0: dTDP-4-dehydro-6-deoxy-D-glucose 3,5-epimerase | dTDP-4-oxo-6-deoxy-D-glucose <-> dTDP-4-oxo-L-rhamnose | cytosol | 5.1.3.13 | JDM601_RS16480 | -
rxn02003_c0: dTDP-6-deoxy-L-mannose:NADP+ 4-oxidoreductase | NADP + dTDP-rhamnose <-> NADPH + H+ + dTDP-4-oxo-L-rhamnose | cytosol | 1.1.1.133 | JDM601_RS15165 | -
rxn00883_c0: 1D-myo-Inositol 3-phosphate phosphohydrolase | H2O + Inositol 3-phosphate -> Phosphate + L-Inositol | cytosol | 3.1.3.25 | JDM601_RS01145 | -
rxn00216_c0: ATP:D-glucose 6-phosphotransferase | ATP + D-Glucose -> ADP + H+ + D-glucose-6-phosphate | cytosol | 2.7.1.1, 2.7.1.2 | - | -

Genes: JDM601_RS16480, JDM601_RS16475, JDM601_RS01640, JDM601_RS01145, JDM601_RS15165